One subsystem of AGORA2 Escherichia coli FVEC1302, a genome-scale metabolic model of Escherichia coli FVEC1302, version 2.01: 12 reactions and 22 genes.

- L-cysteinylglycine + H2O -> L-cysteine + Glycine in the cytosol. Alanyl Aminopeptidase (Cys-Gly) (EC 3.4.11.1, 3.4.11.2, 3.4.11.23, 3.4.13.-, 3.4.13.18), encoded by (WP_001018194.1 or ECFG_RS21490) or ECFG_RS23200 or ECFG_RS09025 or ECFG_RS16715 or ECFG_RS20405 or ECFG_RS17250 or (ECFG_RS08125 or WP_000133560.1) or (ECFG_RS22720 or ECFG_RS17250).
- ATP + L-cysteine + L-glutamate -> ADP + gamma-L-Glutamyl-L-cysteine + H+ + phosphate in the cytosol. Gamma-Glutamylcysteine Synthetase (EC 6.3.2.2), encoded by ECFG_RS07395 or WP_000611791.1.
- ATP + gamma-L-Glutamyl-L-cysteine + Glycine -> ADP + Reduced glutathione + H+ + phosphate in the cytosol. Glutathione Synthetase (EC 6.3.2.3), encoded by ECFG_RS06075 or WP_000593273.1.
- 15(S)-HPETE(1-) + 2 Reduced glutathione <-> Oxidized glutathione + H2O + (15S)-15-Hydroxy-5,8,11-cis-13-trans-eicosatetraenoate in the cytosol. Glutathione: 15-HPETE oxidoreductase, encoded by ECFG_RS12685 or WP_001154187.1.
- 2 Reduced glutathione + NADP+ <-> Oxidized glutathione + H+ + NADPH in the cytosol. glutathione disulfide reductase (EC 1.8.1.7), encoded by ECFG_RS02835.
- 2 Reduced glutathione + Hydrogen peroxide -> Oxidized glutathione + 2 H2O in the cytosol. Glutathione Peroxidase (EC 1.11.1.9), encoded by (ECFG_RS12685 or WP_001154187.1) or (ECFG_RS12685 or WP_001154187.1).
- (gamma-Glutamylcysteine)n-glycine + Reduced glutathione <-> [Glu(-Cys)]n+1-Gly + Glycine in the cytosol. Glutathione:poly(4-glutamyl-cysteinyl)glycine 4-glutamylcysteinyltransferase, encoded by WP_000595115.1.
- 5-oxoprolinate + ATP + 2 H2O -> ADP + L-glutamate + H+ + phosphate in the cytosol. 5-Oxoproline Amidohydrolase (ATP-Hydrolysing) (Ir) (EC 3.5.2.9), encoded by ECFG_RS06120 or WP_000105566.1.
- L-3-Cyanoalanine + L-glutamate + H+ <-> gamma-Glutamyl-beta-cyanoalanine + H2O in the cytosol. (5-Glutamyl)-peptide:amino-acid 5-glutamyltransferase (EC 2.3.2.2), encoded by ECFG_RS03220.
- L-3-Cyanoalanine + L-glutamate + 2 H+ -> gamma-Glutamyl-3-aminopropiononitrile + CO2 + H2O in the cytosol. (5-Glutamyl)-peptide:amino-acid 5-glutamyltransferase (EC 2.3.2.2), encoded by ECFG_RS03220.
- L-cysteinylglycine + L-glutamate -> Reduced glutathione + H2O in the cytosol. Gamma-glutamyltransferase (EC 2.3.2.2), encoded by ECFG_RS03220.
- N1,N8-Bis(glutathionyl)spermidine + Hydroperoxide <-> H2O + ROH + Trypanothione disulfide in the cytosol. trypanothione:hydroperoxide oxidoreductase, encoded by WP_001068682.1.

Genes: ECFG_RS03220, WP_001018194.1, ECFG_RS21490, ECFG_RS23200, ECFG_RS09025, ECFG_RS16715, ECFG_RS20405, ECFG_RS17250, ECFG_RS08125, WP_000133560.1, ECFG_RS22720, ECFG_RS07395, WP_000611791.1, ECFG_RS12685, WP_001154187.1, ECFG_RS02835, ECFG_RS06075, WP_000593273.1, ECFG_RS06120, WP_000105566.1, WP_000595115.1, WP_001068682.1

Subsystem: Glutathione metabolism